One subsystem of Path2Models BMID000000140852, a genome-scale metabolic model of Methanocaldococcus vulcanius (strain ATCC 700851 / DSM 12094 / M7): 5 reactions and 5 genes.
The model assigns no subsystems; reactions are grouped by the KEGG pathway of their KEGG reaction, so a group may be only a fragment of its pathway. Arrows are two-way because the pipeline did not curate directions.

- 2-oxoglutarate + L-phenylalanine <-> keto-phenylpyruvate + L-glutamate in the intracellular. L-Phenylalanine:2-oxoglutarate aminotransferase (EC 2.6.1.1, 2.6.1.24, 2.6.1.42, 2.6.1.5, 2.6.1.57, 2.6.1.58, 2.6.1.60, 2.6.1.7, 2.6.1.9), encoded by hisC or METVU_RS01700 or METVU_RS03285 or MetaCyc_GHFP_991_MONOMER. KEGG R00694.
- H2O + NAD(+) + L-phenylalanine <-> H(+) + NADH(2-) + NH4(+) + keto-phenylpyruvate in the intracellular. L-phenylalanine:NAD+ oxidoreductase (deaminating) (EC 1.4.1.20, 1.4.1.9), encoded by METVU_RS01700 or METVU_RS03285 or hisC. KEGG R00688.
- H(+) + NADH(2-) + acetyl-CoA(4-) <-> CoA + acetaldehyde + NAD(+) in the intracellular. acetaldehyde:NAD+ oxidoreductase (CoA-acetylating) (EC 1.2.1.10), encoded by MetaCyc_GHFP_775_MONOMER. KEGG R00228.
- H2O + dioxygen + L-phenylalanine <-> NH4(+) + keto-phenylpyruvate + hydrogen peroxide in the intracellular. L-Phenylalanine:oxygen oxidoreductase (deaminating) (EC 1.4.3.2), encoded by METVU_RS01700 or METVU_RS03285 or hisC. KEGG R00689.
- pyruvate + L-phenylalanine <-> keto-phenylpyruvate + L-alanine zwitterion in the intracellular. L-phenylalanine:pyruvate aminotransferase (EC 2.6.1.58), encoded by METVU_RS01700 or METVU_RS03285 or hisC. KEGG R00692.

Subsystem: Phenylalanine metabolism